Methane metabolism in Clostridium saccharolyticum (strain ATCC 35040 / DSM 2544 / NRCC 2533 / WM1)
Subsystem of Path2Models BMID000000141057, a genome-scale metabolic model of Clostridium saccharolyticum (strain ATCC 35040 / DSM 2544 / NRCC 2533 / WM1). It holds 23 reactions and 61 genes.
The model assigns no subsystems; reactions are grouped by the KEGG pathway of their KEGG reaction, so a group may be only a fragment of its pathway. Arrows are two-way because the pipeline did not curate directions.

reaction | equation | compartment | EC | gene rule | PMID
D-fructose-1,6-bisphosphate D-glyceraldehyde-3-phosphate-lyase (glycerone-phosphate-forming) | D-fructofuranose 1,6-bisphosphate(4-) <-> D-glyceraldehyde 3-phosphate + glycerone phosphate | intracellular | 4.1.2.13 | Closa_0465 or Closa_0607 or Closa_1232 or Closa_3033 or Closa_3967 or MetaCyc_GHTP_488_MONOMER | -
ATP:glycerone phosphotransferase | H(+) + ADP + glycerone phosphate <-> ATP + glycerone | intracellular | 2.7.1.29 | Closa_1831 or Closa_1832 or Closa_1990 or Closa_1991 or MetaCyc_GHTP_1885_MONOMER or MetaCyc_GHTP_2049_MONOMER | -
ATP:D-fructose-6-phosphate 1-phosphotransferase | H(+) + D-fructofuranose 1,6-bisphosphate(4-) + ADP <-> ATP + beta-D-fructofuranose 6-phosphate(2-) | intracellular | 2.7.1.11 | Closa_0173 or Closa_1090 or Closa_2274 or Closa_0608 or Closa_0685 or MetaCyc_GHTP_185_MONOMER or MetaCyc_GHTP_1136_MONOMER or MetaCyc_GHTP_2334_MONOMER | -
D-Fructose-1,6-bisphosphate 1-phosphohydrolase | H2O + D-fructofuranose 1,6-bisphosphate(4-) <-> beta-D-fructofuranose 6-phosphate(2-) + phosphate | intracellular | 3.1.3.11 | Closa_0685 or Closa_0173 or Closa_0608 or Closa_1090 or Closa_2274 or MetaCyc_GHTP_722_MONOMER | -
3-Phosphoserine:2-oxoglutarate aminotransferase | 2-oxoglutarate + O-phospho-L-serine <-> 3-phospho-hydroxypyruvate + L-glutamate | intracellular | 2.6.1.52 | Closa_3654 or MetaCyc_GHTP_3734_MONOMER | -
3-Phospho-D-glycerate:NAD+ 2-oxidoreductase | H(+) + NADH(2-) + 3-phospho-hydroxypyruvate <-> 3-phospho-D-glycerate + NAD(+) | intracellular | 1.1.1.95 | Closa_3653 or MetaCyc_GHTP_3733_MONOMER | -
2-Phospho-D-glycerate 2,3-phosphomutase | 3-phospho-D-glycerate <-> 2-phospho-D-glycerate | intracellular | 5.4.2.1, 5.4.2.4 | Closa_0832 or Closa_1346 or Closa_1888 or MetaCyc_GHTP_1396_MONOMER or MetaCyc_GHTP_1947_MONOMER or MetaCyc_GHTP_878_MONOMER | -
2-phospho-D-glycerate hydro-lyase (phosphoenolpyruvate-forming) | H2O + phosphoenolpyruvate <-> 2-phospho-D-glycerate | intracellular | 4.2.1.11 | Closa_2449 or MetaCyc_GHTP_2274_MONOMER or MetaCyc_GHTP_2513_MONOMER | -
D-Glycerate:NAD+ 2-oxidoreductase | H(+) + NADH(2-) + 3-hydroxypyruvate <-> D-glycerate + NAD(+) | intracellular | 1.1.1.26, 1.1.1.29, 1.1.1.79, 1.1.1.81 | Closa_1790 | -
(S)-malate:NAD+ oxidoreductase | H(+) + NADH(2-) + oxaloacetate <-> NAD(+) + (S)-malate | intracellular | 1.1.1.299, 1.1.1.37, 1.1.1.38 | - | -
Formate:NAD+ oxidoreductase | formate + NAD(+) <-> NADH(2-) + CO(2) | intracellular | 1.2.1.2 | - | -
carbon-monoxide,water:ferredoxin oxidoreductase | CO(2) + reduced ferredoxin <-> oxidized ferredoxin + H2O + carbon monoxide(1+) | intracellular | 1.2.7.4 | Closa_0659 or Closa_0921 or Closa_1025 or Closa_2309 | -
carbon monoxide dehydrogenase/acetyl-CoA synthase (CODH/ACS) | H(+) + acetyl-CoA(4-) + 5,6,7,8-tetrahydromethanopterin(3-) <-> CoA + 5-methyl-5,6,7,8-tetrahydromethanopterin + carbon monoxide(1+) | intracellular | 1.2.7.4, 1.2.99.2, 2.1.1.245, 2.3.1.-, 2.3.1.169 | Closa_0659 or Closa_0921 or Closa_1025 or Closa_2309 | -
pyruvate:ferredoxin 2-oxidoreductase (CoA-acetylating) | H(+) + CO(2) + reduced ferredoxin + acetyl-CoA(4-) <-> CoA + oxidized ferredoxin + pyruvate | intracellular | 1.2.7.-, 1.2.7.1 | Closa_1699 or Closa_0317 or Closa_1168 or Closa_1531 or Closa_4018 or MetaCyc_GHTP_1753_MONOMER | -
ATP:pyruvate,water phosphotransferase | H2O + pyruvate + ATP <-> 2 H(+) + AMP + phosphoenolpyruvate + phosphate | intracellular | 2.7.9.2 | Closa_1338 or Closa_4217 or Closa_0670 | -
phosphate:oxaloacetate carboxy-lyase (adding phosphate;phosphoenolpyruvate-forming) | H(+) + oxaloacetate + phosphate <-> CO(2) + H2O + phosphoenolpyruvate | intracellular | 4.1.1.31 | Closa_2199 | -
acetyl-CoA:phosphate acetyltransferase | CoA + acetyl phosphate(2-) <-> acetyl-CoA(4-) + phosphate | intracellular | 2.3.1.8 | Closa_1824 or Closa_1864 or Closa_1893 or Closa_4006 or MetaCyc_GHTP_1920_MONOMER | -
ATP:acetate phosphotransferase | acetyl phosphate(2-) + ADP <-> acetate + ATP | intracellular | 2.7.2.1, 2.7.2.15 | Closa_1894 or MetaCyc_GHTP_1953_MONOMER | -
S-(hydroxymethyl)glutathione synthase | formaldehyde + glutathione <-> S-(hydroxymethyl)glutathione(1-) | intracellular | 4.4.1.22 | - | -
O-phospho-L-serine phosphohydrolase | H2O + O-phospho-L-serine <-> L-serine + phosphate | intracellular | 3.1.3.2, 3.1.3.26, 3.1.3.3, 3.1.3.8 | - | -
5,10-Methylenetetrahydrofolate:glycine hydroxymethyltransferase | (6R)-5,10-methylenetetrahydrofolate + H2O + glycine <-> L-serine + (6S)-5,6,7,8-tetrahydrofolate | intracellular | 2.1.2.1 | Closa_0655 or Closa_1526 or MetaCyc_GHTP_844_MONOMER or MetaCyc_GHTP_692_MONOMER | -
5,10-methylenetetrahydromethanopterin:glycine hydroxymethyltransferase | H2O + glycine + 5,10-methylenetetrahydromethanopterin(3-) <-> L-serine + 5,6,7,8-tetrahydromethanopterin(3-) | intracellular | 2.1.2.-, 2.1.2.1 | Closa_0655 | -
L-Serine:glyoxylate aminotransferase | L-serine + glyoxylate <-> glycine + 3-hydroxypyruvate | intracellular | 2.6.1.45 | Closa_0655 or MetaCyc_GHTP_2625_MONOMER | -